Metabolic pathways - Polynucleobacter paludilacus (part 4 of 5)
KEGG pathway ppal01100
Organism: Polynucleobacter paludilacus (Prokaryotes > Bacteria > Betaproteobacteria > Polynucleobacter)
Projected from a reference pathway through KEGG orthologs, so not all of it need apply to this organism.

UDP-Glc biosynthesis, Glc => UDP-Glc (module M00549, partly present):
(2) alpha-D-Glucose 6-phosphate <=> D-Glucose 1-phosphate. D-Glucose 1-phosphate <=> alpha-D-Glucose 6-phosphate (R00959, EC 5.4.2.2). Catalysed by phosphomannomutase / phosphoglucomutase: AOC06_05710.
(3) D-Glucose 1-phosphate <=> UDP-glucose. UTP + D-Glucose 1-phosphate <=> Diphosphate + UDP-glucose (R00289, EC 2.7.7.9). Catalysed by UTP--glucose-1-phosphate uridylyltransferase: galU (AOC06_07085).

Guanine ribonucleotide degradation, GMP => Urate (module M00959, partly present):
(1) GMP <=> Guanosine. GMP + H2O <=> Guanosine + Orthophosphate (R01227, EC 3.1.3.5). Catalysed by 5'-nucleotidase: AOC06_07880; 5'/3'-nucleotidase: surE.
(2) Guanosine <=> Guanine. Guanosine + Orthophosphate <=> Guanine + alpha-D-Ribose 1-phosphate (R02147, EC 2.4.2.1). Catalysed by purine-nucleoside/S-methyl-5'-thioadenosine phosphorylase / adenosine deaminase: pgeF; purine/pyrimidine-nucleoside phosphorylase: AOC06_07220.
(3) Guanine <=> Xanthine. Reaction R01676. No gene is listed for this step.
(4) Xanthine <=> Urate. Reaction R02103 or R02107. No gene is listed for this step.

Further reactions:
* trans-Hexadec-2-enoyl-CoA <=> (S)-3-Hydroxyhexadecanoyl-CoA. (S)-3-Hydroxyhexadecanoyl-CoA <=> trans-Hexadec-2-enoyl-CoA + H2O (R04738, EC 4.2.1.17). Catalysed by enoyl-CoA hydratase: AOC06_00800.
* trans-Tetradec-2-enoyl-CoA <=> (S)-3-Hydroxytetradecanoyl-CoA. (S)-3-Hydroxytetradecanoyl-CoA <=> trans-Tetradec-2-enoyl-CoA + H2O (R04740, EC 4.2.1.17). Catalysed by enoyl-CoA hydratase: AOC06_00800.
* 2-trans-Dodecenoyl-CoA <=> (S)-3-Hydroxydodecanoyl-CoA. (S)-3-Hydroxydodecanoyl-CoA <=> 2-trans-Dodecenoyl-CoA + H2O (R04170, EC 4.2.1.17). Catalysed by enoyl-CoA hydratase: AOC06_00800.
* trans-Dec-2-enoyl-CoA <=> (S)-Hydroxydecanoyl-CoA. (S)-Hydroxydecanoyl-CoA <=> trans-Dec-2-enoyl-CoA + H2O (R04744, EC 4.2.1.17). Catalysed by enoyl-CoA hydratase: AOC06_00800.
* trans-Oct-2-enoyl-CoA <=> (S)-3-Hydroxyoctanoyl-CoA. (S)-3-Hydroxyoctanoyl-CoA <=> trans-Oct-2-enoyl-CoA + H2O (R04746, EC 4.2.1.17). Catalysed by enoyl-CoA hydratase: AOC06_00800.
* trans-Hex-2-enoyl-CoA <=> (S)-Hydroxyhexanoyl-CoA. (S)-Hydroxyhexanoyl-CoA <=> trans-Hex-2-enoyl-CoA + H2O (R04749, EC 4.2.1.17). Catalysed by enoyl-CoA hydratase: AOC06_00800.
* 3-Oxohexanoyl-CoA <=> Butanoyl-CoA + Acetyl-CoA. Acetyl-CoA + Butanoyl-CoA <=> CoA + 3-Oxohexanoyl-CoA (R01177, EC 2.3.1.9). Catalysed by acetyl-CoA C-acetyltransferase: AOC06_04640.
* Crotonoyl-CoA <=> (S)-3-Hydroxybutanoyl-CoA. (S)-3-Hydroxybutanoyl-CoA <=> Crotonoyl-CoA + H2O (R03026, EC 4.2.1.17). Catalysed by enoyl-CoA hydratase: AOC06_00800.
* Acetoacetyl-CoA <=> Acetyl-CoA. 2 Acetyl-CoA <=> CoA + Acetoacetyl-CoA (R00238, EC 2.3.1.9). Catalysed by acetyl-CoA C-acetyltransferase: AOC06_04640.
* 3-Oxopropanoate <=> 3-Hydroxypropanoate. 3-Hydroxypropanoate + NADP+ <=> 3-Oxopropanoate + NADPH + H+ (R09289, EC 1.1.1.-). Catalysed by 3-hydroxy acid dehydrogenase / malonic semialdehyde reductase: AOC06_02000.
* 3-Hydroxypropionyl-CoA <=> Propenoyl-CoA. 3-Hydroxypropionyl-CoA <=> Propenoyl-CoA + H2O (R03045, EC 4.2.1.17). Catalysed by enoyl-CoA hydratase: AOC06_00800.
* Propenoyl-CoA <=> Propanoyl-CoA. Propanoyl-CoA + NADP+ <=> Propenoyl-CoA + NADPH + H+ (R00919, EC 1.3.1.-). Catalysed by acrylyl-CoA reductase (NADPH): AOC06_08300.
* trans,trans-Farnesyl diphosphate <=> Presqualene diphosphate. 2 trans,trans-Farnesyl diphosphate <=> Diphosphate + Presqualene diphosphate (R00702, EC 2.5.1.96). Catalysed by 4,4'-diapophytoene synthase: AOC06_00990.
* Pyruvate <=> Phosphoenolpyruvate. ATP + Pyruvate + H2O <=> AMP + Phosphoenolpyruvate + Orthophosphate (R00199, EC 2.7.9.2). Catalysed by pyruvate, water dikinase: ppsA (AOC06_03070).
* Acetoacetyl-CoA <=> (R)-3-Hydroxybutanoyl-CoA. (R)-3-Hydroxybutanoyl-CoA + NADP+ <=> Acetoacetyl-CoA + NADPH + H+ (R01977, EC 1.1.1.36). Catalysed by acetoacetyl-CoA reductase: AOC06_04655.
* 2-Oxoglutarate <=> L-Glutamate. L-Glutamate + NADP+ + H2O <=> 2-Oxoglutarate + Ammonia + NADPH + H+ (R00248, EC 1.4.1.13). Catalysed by glutamate synthase (NADPH) large chain: AOC06_00505; glutamate synthase (NADPH) small chain: AOC06_00510.
* D-Erythrose 4-phosphate + Glycerone phosphate <=> Sedoheptulose 1,7-bisphosphate. Sedoheptulose 1,7-bisphosphate <=> Glycerone phosphate + D-Erythrose 4-phosphate (R01829, EC 4.1.2.13). Catalysed by fructose-bisphosphate aldolase, class II: AOC06_07525.
* 5'-Methylthioadenosine <=> S-Methyl-5-thio-D-ribose 1-phosphate. 5'-Methylthioadenosine + Orthophosphate <=> Adenine + S-Methyl-5-thio-D-ribose 1-phosphate (R01402, EC 2.4.2.28). Catalysed by purine-nucleoside/S-methyl-5'-thioadenosine phosphorylase / adenosine deaminase: pgeF.
* 4-Methylthio-2-oxobutanoic acid <=> L-Methionine. 4-Methylthio-2-oxobutanoic acid + L-Glutamate <=> L-Methionine + 2-Oxoglutarate (R07396, EC 2.6.1.57). Catalysed by aromatic-amino-acid transaminase: AOC06_02800.
* Uroporphyrinogen III <=> Precorrin 2. 2 S-Adenosyl-L-methionine + Uroporphyrinogen III <=> 2 S-Adenosyl-L-homocysteine + Precorrin 2 (R03194, EC 2.1.1.107). Catalysed by uroporphyrin-III C-methyltransferase: cobA (AOC06_01840).
* Sirohydrochlorin <=> Cobalt-sirohydrochlorin. Sirohydrochlorin + Cobalt ion <=> Cobalt-sirohydrochlorin + 2 H+ (R05807, EC 4.99.1.3). Catalysed by sirohydrochlorin cobaltochelatase: AOC06_01835.
* 5-Oxopentanoate <=> Glutarate. 5-Oxopentanoate + NAD+ + H2O <=> Glutarate + NADH + H+ (R02401, EC 1.2.1.20). Catalysed by succinate-semialdehyde dehydrogenase / glutarate-semialdehyde dehydrogenase: AOC06_01370.
* Glutarate <=> Glutaryl-CoA. Glutarate + Succinyl-CoA <=> Glutaryl-CoA + Succinate (R13035, EC 2.8.3.-). Catalysed by glutaryl-CoA transferase: AOC06_04760.
* Hydroxypyruvate <=> D-Glycerate. D-Glycerate + NAD+ <=> Hydroxypyruvate + NADH + H+ (R01388, EC 1.1.1.81). Catalysed by glyoxylate/hydroxypyruvate/2-ketogluconate reductase: AOC06_06415.
* D-Glycerate <=> 2-Phospho-D-glycerate. D-Glycerate + ATP <=> 2-Phospho-D-glycerate + ADP (R08572, EC 2.7.1.165). Catalysed by glycerate 2-kinase: AOC06_07820.
* alpha-D-Glucose 6-phosphate <=> beta-D-Glucose 6-phosphate (R02739, EC 5.3.1.9). Catalysed by glucose-6-phosphate isomerase: pgi.
* 2-Phosphoglycolate <=> Glycolate. 2-Phosphoglycolate + H2O <=> Glycolate + Orthophosphate (R01334, EC 3.1.3.18). Catalysed by phosphoglycolate phosphatase: AOC06_06380.
* Glycolate + Oxygen <=> Glyoxylate + Hydrogen peroxide (R00475, EC 1.1.3.15). Catalysed by glycolate dehydrogenase FAD-linked subunit: AOC06_07365; glycolate dehydrogenase FAD-binding subunit: glcE (AOC06_07370); glycolate dehydrogenase iron-sulfur subunit: glcF (AOC06_07375).
* Hydroxypyruvate <=> D-Glycerate. D-Glycerate + NADP+ <=> Hydroxypyruvate + NADPH + H+ (R01392, EC 1.1.1.79, 1.1.1.81). Catalysed by glyoxylate/hydroxypyruvate/2-ketogluconate reductase: AOC06_06415.
* Glycine <=> Ammonia. Glycine + Tetrahydrofolate + NAD+ <=> 5,10-Methylenetetrahydrofolate + Ammonia + CO2 + NADH + H+ (R01221, EC 1.4.1.27). Catalysed by dihydrolipoyl dehydrogenase: lpdA; glycine cleavage system H protein: gcvH (AOC06_00130).
* Uridine <=> alpha-D-Ribose 1-phosphate. Uridine + Orthophosphate <=> Uracil + alpha-D-Ribose 1-phosphate (R01876, EC 2.4.2.2). Catalysed by purine/pyrimidine-nucleoside phosphorylase: AOC06_07220.
* Demethylmenaquinol <=> Menaquinol. Demethylmenaquinol + S-Adenosyl-L-methionine <=> Menaquinol + S-Adenosyl-L-homocysteine (R09736, EC 2.1.1.163). Catalysed by demethylmenaquinone methyltransferase / 2-methoxy-6-polyprenyl-1,4-benzoquinol methylase: ubiE.
* Cob(II)yrinate a,c diamide <=> Adenosyl cobyrinate a,c diamide. 2 ATP + 2 Cob(II)yrinate a,c diamide + [Reduced NADPH---hemoprotein reductase] <=> 2 Triphosphate + 2 Adenosyl cobyrinate a,c diamide + [Oxidized NADPH---hemoprotein reductase] (R12184, EC 2.5.1.17). Catalysed by cob(I)alamin adenosyltransferase: AOC06_07360.
* Adenosyl cobyrinate hexaamide <=> Adenosyl cobinamide. ATP + Adenosyl cobyrinate hexaamide + (R)-1-Aminopropan-2-ol <=> ADP + Orthophosphate + Adenosyl cobinamide (R07302, EC 6.3.1.10). Catalysed by adenosylcobinamide-phosphate synthase: AOC06_06465.
* Adenosyl cobyrinate hexaamide <=> Adenosyl cobinamide phosphate. Adenosyl cobyrinate hexaamide + D-1-Aminopropan-2-ol O-phosphate + ATP <=> Adenosyl cobinamide phosphate + ADP + Orthophosphate (R06529, EC 6.3.1.10). Catalysed by adenosylcobinamide-phosphate synthase: AOC06_06465.
* (GlcNAc)4 (Man)3 (Asn)1 <=> (GlcNAc)5 (Man)3 (Asn)1. UDP-N-acetyl-D-glucosamine + G00015 <=> UDP + G00019 (R05986, EC 2.4.1.144). Catalysed by beta-1,4-mannosyl-glycoprotein beta-1,4-N-acetylglucosaminyltransferase: AOC06_01310.
* 5-Carboxy-2-pentenoyl-CoA <=> (3S)-3-Hydroxyadipyl-CoA. 5-Carboxy-2-pentenoyl-CoA + H2O <=> (3S)-3-Hydroxyadipyl-CoA (R06942, EC 4.2.1.17). Catalysed by enoyl-CoA hydratase: AOC06_00800.
* (3S)-3-Hydroxyadipyl-CoA <=> 3-Oxoadipyl-CoA. (3S)-3-Hydroxyadipyl-CoA + NAD+ <=> 3-Oxoadipyl-CoA + NADH + H+ (R06941, EC 1.1.1.157). Catalysed by 3-hydroxybutyryl-CoA dehydrogenase: AOC06_04180.
* 3,4-Dihydroxy-L-phenylalanine <=> 4,5-seco-Dopa. 3,4-Dihydroxy-L-phenylalanine + Oxygen <=> 4,5-seco-Dopa (R08836, EC 1.13.11.-). Catalysed by 4,5-DOPA dioxygenase extradiol: ygiD (AOC06_06675).
* Coproporphyrin III <=> Fe-coproporphyrin III. Fe-coproporphyrin III + 2 H+ <=> Coproporphyrin III + Fe2+ (R11329, EC 4.99.1.9). Catalysed by protoporphyrin/coproporphyrin ferrochelatase: AOC06_07315.
* L-Leucine <=> 4-Methyl-2-oxopentanoate. L-Leucine + 2-Oxoglutarate <=> 4-Methyl-2-oxopentanoate + L-Glutamate (R01090, EC 2.6.1.42). Catalysed by branched-chain amino acid aminotransferase: AOC06_07540.
* Pyruvate <=> L-Alanine. L-Alanine + 2-Oxoglutarate <=> Pyruvate + L-Glutamate (R00258, EC 2.6.1.2). Catalysed by alanine-synthesizing transaminase: AOC06_06155.
* Anthraniloyl-CoA <=> 2-Methylquinolin-4-ol. Anthraniloyl-CoA + 2 Malonyl-CoA <=> 2-Methylquinolin-4-ol + 3 CO2 + 3 CoA (R12049, EC 2.3.1.-). Catalysed by acyl carrier protein: acpP (AOC06_06330).
* Indoleglycerol phosphate <=> Indole. Indoleglycerol phosphate <=> Indole + D-Glyceraldehyde 3-phosphate (R02340, EC 4.2.1.20). Catalysed by tryptophan synthase alpha chain: AOC06_04290; tryptophan synthase beta chain: trpB.
* D-4'-Phosphopantothenate <=> (R)-4'-Phosphopantothenoyl-L-cysteine. CTP + D-4'-Phosphopantothenate + L-Cysteine <=> CMP + Diphosphate + (R)-4'-Phosphopantothenoyl-L-cysteine (R04231, EC 6.3.2.5). Catalysed by phosphopantothenoylcysteine decarboxylase / phosphopantothenate---cysteine ligase: coaBC (AOC06_07185).
* (R)-4'-Phosphopantothenoyl-L-cysteine <=> Pantetheine 4'-phosphate. (R)-4'-Phosphopantothenoyl-L-cysteine <=> Pantetheine 4'-phosphate + CO2 (R03269, EC 4.1.1.36). Catalysed by phosphopantothenoylcysteine decarboxylase / phosphopantothenate---cysteine ligase: coaBC.
* Pantetheine 4'-phosphate <=> Dephospho-CoA. ATP + Pantetheine 4'-phosphate <=> Diphosphate + Dephospho-CoA (R03035, EC 2.7.7.3). Catalysed by pantetheine-phosphate adenylyltransferase: coaD (AOC06_08000).
* Acetate <=> Acetyl-CoA. ATP + Acetate + CoA <=> AMP + Diphosphate + Acetyl-CoA (R00235, EC 6.2.1.1). Catalysed by acetyl-CoA synthetase: acs (AOC06_05815).
* 5,10-Methylenetetrahydrofolate <=> 5-Methyltetrahydrofolate. 5-Methyltetrahydrofolate + NAD+ <=> 5,10-Methylenetetrahydrofolate + NADH + H+ (R07168, EC 1.5.1.54). Catalysed by methylenetetrahydrofolate reductase (NADH): metF (AOC06_08365).
* Thiamin monophosphate <=> Thiamine. Thiamin monophosphate + H2O <=> Thiamine + Orthophosphate (R02135, EC 3.1.3.1, 3.1.3.100). Catalysed by alkaline phosphatase: AOC06_05150; ribosome biogenesis GTPase / thiamine phosphate phosphatase: rsgA (AOC06_06460).
* L-Threonine <=> 2-Oxobutanoate. L-Threonine <=> 2-Oxobutanoate + Ammonia (R00996, EC 4.3.1.19). Catalysed by threonine dehydratase: ilvA (AOC06_07875).
* 7,8-Dihydroneopterin 3'-triphosphate <=> 6-Pyruvoyltetrahydropterin. 7,8-Dihydroneopterin 3'-triphosphate <=> 6-Pyruvoyltetrahydropterin + Triphosphate (R04286, EC 4.2.3.12). Catalysed by 6-pyruvoyltetrahydropterin/6-carboxytetrahydropterin synthase: queD.
* L-Serine <=> O-Acetyl-L-serine. L-Serine + Acetyl-CoA <=> O-Acetyl-L-serine + CoA (R00586, EC 2.3.1.30). Catalysed by serine O-acetyltransferase: cysE (AOC06_04920).
* (2R)-3-Sulfolactate <=> 3-Sulfopyruvate. (2R)-3-Sulfolactate + NAD+ <=> 3-Sulfopyruvate + NADH + H+ (R07136, EC 1.1.1.37). Catalysed by malate dehydrogenase: AOC06_04205.
* 3-Oxopropanoate <=> Acetyl-CoA. 3-Oxopropanoate + CoA + NAD+ <=> Acetyl-CoA + CO2 + NADH + H+ (R00705, EC 1.2.1.18, 1.2.1.27). Catalysed by malonate-semialdehyde dehydrogenase (acetylating) / methylmalonate-semialdehyde dehydrogenase: AOC06_05450.
* 3-Oxopropanoate <=> Acetyl-CoA. 3-Oxopropanoate + CoA + NADP+ <=> Acetyl-CoA + CO2 + NADPH + H+ (R00706, EC 1.2.1.18). Catalysed by malonate-semialdehyde dehydrogenase (acetylating) / methylmalonate-semialdehyde dehydrogenase: AOC06_05450.
* Dephospho-CoA <=> CoA. ATP + Dephospho-CoA <=> ADP + CoA (R00130, EC 2.7.1.24). Catalysed by dephospho-CoA kinase: AOC06_00960.
* Acetoacetate <=> (R)-3-Hydroxybutanoate. (R)-3-Hydroxybutanoate + NAD+ <=> Acetoacetate + NADH + H+ (R01361, EC 1.1.1.30). Catalysed by 3-hydroxybutyrate dehydrogenase: AOC06_03220.
* L-Serine <=> Pyruvate. L-Serine <=> Pyruvate + Ammonia (R00220, EC 4.3.1.19). Catalysed by threonine dehydratase: ilvA.
* 8-Amino-7-(carboxyamino)nonanoate <=> Dethiobiotin. 8-Amino-7-(carboxyamino)nonanoate + ATP <=> Dethiobiotin + ADP + Orthophosphate (R12934, EC 6.3.3.3). Catalysed by dethiobiotin synthetase: bioD.
* 1D-myo-Inositol 3-phosphate <=> myo-Inositol. 1D-myo-Inositol 3-phosphate + H2O <=> myo-Inositol + Orthophosphate (R01187, EC 3.1.3.25). Catalysed by myo-inositol-1(or 4)-monophosphatase: AOC06_04910.
* (S)-Malate <=> Pyruvate + CO2. (S)-Malate + NADP+ <=> Pyruvate + CO2 + NADPH + H+ (R00216, EC 1.1.1.40). Catalysed by malate dehydrogenase (oxaloacetate-decarboxylating)(NADP+): AOC06_01170.
* Sulfate <=> Adenylyl sulfate. ATP + Sulfate <=> Diphosphate + Adenylyl sulfate (R00529, EC 2.7.7.4). Catalysed by sulfate adenylyltransferase subunit 1: AOC06_02845; sulfate adenylyltransferase subunit 2: cysD (AOC06_02850).
* 3'-Phosphoadenylyl sulfate <=> Sulfite. Thioredoxin + 3'-Phosphoadenylyl sulfate <=> Thioredoxin disulfide + Sulfite + Adenosine 3',5'-bisphosphate (R02021, EC 1.8.4.8). Catalysed by phosphoadenosine phosphosulfate reductase: AOC06_02855.
* Sulfite <=> Hydrogen sulfide. Hydrogen sulfide + 3 NADP+ + 3 H2O <=> Sulfite + 3 NADPH + 3 H+ (R00858, EC 1.8.1.2). Catalysed by sulfite reductase (NADPH) hemoprotein beta-component: AOC06_01850.
* Dihydrolipoylprotein <=> Lipoylprotein. Dihydrolipoylprotein + NAD+ <=> Lipoylprotein + NADH + H+ (R03815, EC 1.8.1.4). Catalysed by dihydrolipoyl dehydrogenase: lpdA.
* UDP-alpha-D-galactose <=> UDP-glucose. UDP-glucose <=> UDP-alpha-D-galactose (R00291, EC 5.1.3.2). Catalysed by UDP-glucose 4-epimerase: galE (AOC06_01600).
* 1-Acyl-sn-glycerol 3-phosphate <=> Phosphatidate. Phosphatidate + CoA <=> 1-Acyl-sn-glycerol 3-phosphate + Acyl-CoA (R02241, EC 2.3.1.51). Catalysed by 1-acyl-sn-glycerol-3-phosphate acyltransferase: AOC06_07700.
* (S)-1-Pyrroline-5-carboxylate <=> L-Proline. L-Proline + NAD+ <=> (S)-1-Pyrroline-5-carboxylate + NADH + H+ (R01248, EC 1.5.1.2). Catalysed by pyrroline-5-carboxylate reductase: AOC06_07385.
* Succinate semialdehyde <=> Succinate. Succinate semialdehyde + NAD+ + H2O <=> Succinate + NADH + H+ (R00713, EC 1.2.1.16). Catalysed by succinate-semialdehyde dehydrogenase / glutarate-semialdehyde dehydrogenase: AOC06_01370.
* Succinate semialdehyde <=> Succinate. Succinate semialdehyde + NADP+ + H2O <=> Succinate + NADPH + H+ (R00714, EC 1.2.1.16, 1.2.1.79). Catalysed by succinate-semialdehyde dehydrogenase / glutarate-semialdehyde dehydrogenase: AOC06_01370.
* Prephenate <=> L-Arogenate. Oxaloacetate + L-Arogenate <=> L-Aspartate + Prephenate (R01731, EC 2.6.1.57). Catalysed by aromatic-amino-acid transaminase: AOC06_02800.
* L-Arogenate <=> L-Phenylalanine. L-Arogenate <=> L-Phenylalanine + H2O + CO2 (R00691, EC 4.2.1.51). Catalysed by chorismate mutase / prephenate dehydratase: pheA.
* UDP-glucuronate <=> UDP-D-xylose. UDP-glucuronate <=> UDP-D-xylose + CO2 (R01384, EC 4.1.1.35). Catalysed by UDP-glucuronate decarboxylase: AOC06_01360.
* D-Glucose 1-phosphate <=> D-Glucose 6-phosphate (R08639, EC 5.4.2.2). Catalysed by phosphomannomutase / phosphoglucomutase: AOC06_05710.
* UDP-N-acetyl-alpha-D-glucosamine <=> UDP-N-acetyl-D-mannosamine (R00420, EC 5.1.3.14). Catalysed by UDP-N-acetylglucosamine 2-epimerase (non-hydrolysing): wecB (AOC06_05940).
* Hexadecanoic acid <=> Palmitoyl-CoA. ATP + Hexadecanoic acid + CoA <=> AMP + Palmitoyl-CoA + Diphosphate (R01280, EC 6.2.1.3). Catalysed by long-chain-fatty-acid---CoA ligase: AOC06_04825.
* Ubiquinone + NADH + H+ => Ubiquinol + NAD+. Ubiquinone + NADH + H+ + 4 H+ <=> Ubiquinol + NAD+ + 4 H+ (R11945, EC 7.1.1.2). Catalysed by NADH-quinone oxidoreductase subunit A: AOC06_05530; NADH-quinone oxidoreductase subunit B: AOC06_05525; NADH-quinone oxidoreductase subunit C: AOC06_05520; NADH-quinone oxidoreductase subunit D: AOC06_05515; NADH-quinone oxidoreductase subunit E: nuoE (AOC06_05510); NADH-quinone oxidoreductase subunit F: nuoF (AOC06_05505); NADH-quinone oxidoreductase subunit G: AOC06_05500; NADH-quinone oxidoreductase subunit H: nuoH (AOC06_05495); NADH-quinone oxidoreductase subunit I: nuoI (AOC06_05490); NADH-quinone oxidoreductase subunit J: AOC06_05485; NADH-quinone oxidoreductase subunit K: nuoK (AOC06_05480); NADH-quinone oxidoreductase subunit L: nuoL (AOC06_05475); NADH-quinone oxidoreductase subunit M: AOC06_05470; NADH-quinone oxidoreductase subunit N: nuoN (AOC06_05465).
* D-Ribose 5-phosphate <=> 5-Phospho-alpha-D-ribose 1-diphosphate. ATP + D-Ribose 5-phosphate <=> AMP + 5-Phospho-alpha-D-ribose 1-diphosphate (R01049, EC 2.7.6.1). Catalysed by ribose-phosphate pyrophosphokinase: AOC06_07980.
* Thiosulfate <=> Sulfate. Thiosulfate + 5 H2O + 8 Ferricytochrome c <=> 2 Sulfate + 8 Ferrocytochrome c + 10 H+ (R10151). Catalysed by L-cysteine S-thiosulfotransferase: soxA (AOC06_05875), soxA (AOC06_06910); L-cysteine S-thiosulfotransferase: soxX (AOC06_05890), soxX (AOC06_06905); S-sulfosulfanyl-L-cysteine sulfohydrolase: soxB (AOC06_06900); sulfane dehydrogenase subunit SoxC: soxC (AOC06_06930); sulfur-oxidizing protein SoxY: AOC06_05885, soxY (AOC06_06920); sulfur-oxidizing protein SoxZ: soxZ (AOC06_05880), soxZ (AOC06_06915); S-disulfanyl-L-cysteine oxidoreductase SoxD: AOC06_06925.
* Hydrogen sulfide <=> Sulfur. Hydrogen sulfide + 2 Ferricytochrome c <=> Sulfur + 2 Ferrocytochrome c + 2 H+ (R09499, EC 1.8.2.3). Catalysed by sulfide dehydrogenase [flavocytochrome c] flavoprotein chain: AOC06_06110.
* 2-Oxoadipate <=> Glutaryl-CoA. 2-Oxoadipate + CoA + NAD+ <=> Glutaryl-CoA + CO2 + NADH + H+ (R01933, EC 1.2.1.-). Catalysed by dihydrolipoyl dehydrogenase: lpdA; 2-oxoglutarate dehydrogenase E2 component (dihydrolipoamide succinyltransferase): odhB.
* Presqualene diphosphate <=> 4,4'-Diapophytoene. Presqualene diphosphate <=> 4,4'-Diapophytoene + Diphosphate (R09793, EC 2.5.1.96). Catalysed by 4,4'-diapophytoene synthase: AOC06_00990.
* Malonyl-[acyl-carrier protein] + Hexadecanoyl-[acp] <=> 3-Oxostearoyl-[acp]. Hexadecanoyl-[acp] + Malonyl-[acyl-carrier protein] <=> 3-Oxostearoyl-[acp] + Acyl-carrier protein + CO2 (R07762, EC 2.3.1.179). Catalysed by 3-oxoacyl-[acyl-carrier-protein] synthase II: fabF.
* 3-Oxostearoyl-[acp] <=> (3R)-3-Hydroxyoctadecanoyl-[acyl-carrier protein]. 3-Oxostearoyl-[acp] + NADPH + H+ <=> (3R)-3-Hydroxyoctadecanoyl-[acyl-carrier protein] + NADP+ (R07763, EC 1.1.1.100). Catalysed by 3-oxoacyl-[acyl-carrier protein] reductase: fabG.
* (3R)-3-Hydroxyoctadecanoyl-[acyl-carrier protein] <=> (2E)-Octadecenoyl-[acp]. (3R)-3-Hydroxyoctadecanoyl-[acyl-carrier protein] <=> (2E)-Octadecenoyl-[acp] + H2O (R07764, EC 2.3.1.-, 4.2.1.-). Catalysed by 3-hydroxyacyl-[acyl-carrier-protein] dehydratase: fabZ.
* (2E)-Octadecenoyl-[acp] <=> Octadecanoyl-[acyl-carrier protein]. (2E)-Octadecenoyl-[acp] + NADH + H+ <=> Octadecanoyl-[acyl-carrier protein] + NAD+ (R07765, EC 1.3.1.9). Catalysed by enoyl-[acyl-carrier protein] reductase I: fabI.
* CoA <=> Acyl-carrier protein. CoA + Apo-[acyl-carrier protein] <=> Adenosine 3',5'-bisphosphate + Acyl-carrier protein (R01625, EC 2.7.8.7). Catalysed by holo-[acyl-carrier protein] synthase: AOC06_06285.
* Acetyl-CoA <=> Malonyl-CoA. Malonyl-CoA <=> Acetyl-CoA + CO2 (R00233, EC 4.1.1.9). Catalysed by malonyl-CoA decarboxylase: AOC06_02375.
* Acetoacetyl-CoA <=> Acetoacetate. Succinyl-CoA + Acetoacetate <=> Succinate + Acetoacetyl-CoA (R00410, EC 2.8.3.5). Catalysed by 3-oxoacid CoA-transferase subunit A: AOC06_05065; 3-oxoacid CoA-transferase subunit B: AOC06_05060.
* Acetoacetyl-CoA <=> (S)-3-Hydroxybutanoyl-CoA. (S)-3-Hydroxybutanoyl-CoA + NADP+ <=> Acetoacetyl-CoA + NADPH + H+ (R01976, EC 1.1.1.157). Catalysed by 3-hydroxybutyryl-CoA dehydrogenase: AOC06_04180.
* (R)-3-Hydroxybutanoyl-CoA <=> Poly-beta-hydroxybutyrate. n (R)-3-Hydroxybutanoyl-CoA <=> Poly-beta-hydroxybutyrate + n CoA (R04254, EC 2.3.1.304). Catalysed by poly[(R)-3-hydroxyalkanoate] polymerase subunit PhaC: phaC (AOC06_04660).
* Poly-beta-hydroxybutyrate <=> (R)-3-((R)-3-Hydroxybutanoyloxy)butanoate. Poly-beta-hydroxybutyrate + H2O <=> Poly[(R)-3-hydroxybutanoate]x + (R)-3-((R)-3-Hydroxybutanoyloxy)butanoate (R05118, EC 3.1.1.75). Catalysed by poly(3-hydroxybutyrate) depolymerase: AOC06_02795.
* Methylmalonate <=> (R)-Methylmalonyl-CoA. Methylmalonate + CoA + ATP <=> (R)-Methylmalonyl-CoA + AMP + Diphosphate (R03383, EC 6.2.1.-). Catalysed by malonyl-CoA/methylmalonyl-CoA synthetase: AOC06_02395.
* 2,5-Dichloro-4-oxohex-2-enedioate <=> 2,5-Dichloro-carboxymethylenebut-2-en-4-olide. 2,5-Dichloro-carboxymethylenebut-2-en-4-olide + H2O <=> 2,5-Dichloro-4-oxohex-2-enedioate (R06835, EC 3.1.1.45). Catalysed by carboxymethylenebutenolidase: AOC06_03640, AOC06_07050.
* L-Glutamate <=> L-Glutamine. L-Glutamine + H2O <=> L-Glutamate + Ammonia (R00256, EC 6.3.5.5). Catalysed by carbamoyl-phosphate synthase large subunit: carB; carbamoyl-phosphate synthase small subunit: carA.
* L-Glutamate <=> D-Glutamate (R00260, EC 5.1.1.3). Catalysed by glutamate racemase: murI (AOC06_05825).
* 2-Oxoglutarate <=> L-Glutamate. 2 L-Glutamate + NADP+ <=> L-Glutamine + 2-Oxoglutarate + NADPH + H+ (R00114, EC 1.4.1.13). Catalysed by glutamate synthase (NADPH) large chain: AOC06_00505; glutamate synthase (NADPH) small chain: AOC06_00510.
* Glyoxylate <=> Glycolate. Glycolate + NADP+ <=> Glyoxylate + NADPH + H+ (R00465, EC 1.1.1.79). Catalysed by glyoxylate/hydroxypyruvate/2-ketogluconate reductase: AOC06_06415.
* Glyoxylate <=> Glycolate. Glycolate + Acceptor <=> Glyoxylate + Reduced acceptor (R00476, EC 1.1.99.14). Catalysed by glycolate dehydrogenase FAD-linked subunit: AOC06_07365; glycolate dehydrogenase FAD-binding subunit: glcE; glycolate dehydrogenase iron-sulfur subunit: glcF.
* Hydroxypyruvate <=> 2-Hydroxy-3-oxopropanoate (R01394, EC 5.3.1.22). Catalysed by hydroxypyruvate isomerase: hyi (AOC06_04475).
* Pyruvate <=> (S)-Lactate. (S)-Lactate + 2 Ferricytochrome c <=> Pyruvate + 2 Ferrocytochrome c + 2 H+ (R00196, EC 1.1.2.3). Catalysed by L-lactate dehydrogenase (cytochrome): AOC06_03255.
* Acetate <=> Acetyl adenylate. ATP + Acetate <=> Diphosphate + Acetyl adenylate (R00316, EC 6.2.1.1). Catalysed by acetyl-CoA synthetase: acs.
* Acetyl adenylate <=> Acetyl-CoA. Acetyl adenylate + CoA <=> AMP + Acetyl-CoA (R00236, EC 6.2.1.1). Catalysed by acetyl-CoA synthetase: acs.
* Pyruvate <=> Acetyl-CoA. Pyruvate + CoA + NAD+ <=> Acetyl-CoA + CO2 + NADH + H+ (R00209, EC 1.2.1.104). Catalysed by pyruvate dehydrogenase E1 component: aceE (AOC06_03785); dihydrolipoyl dehydrogenase: lpdA; pyruvate dehydrogenase E2 component (dihydrolipoyllysine-residue acetyltransferase): aceF (AOC06_03790).
* D-Alanine <=> D-Alanyl-D-alanine. ATP + 2 D-Alanine <=> ADP + Orthophosphate + D-Alanyl-D-alanine (R01150, EC 6.3.2.4). Catalysed by D-alanine-D-alanine ligase: AOC06_00890.
* Pyruvate <=> Mercaptopyruvate. Mercaptopyruvate + Thioredoxin <=> Hydrogen sulfide + Pyruvate + Thioredoxin disulfide (R03105, EC 2.8.1.2). Catalysed by thiosulfate/3-mercaptopyruvate sulfurtransferase: AOC06_07040.
* L-Cysteine + [Enzyme]-cysteine <=> [Enzyme]-S-sulfanylcysteine. [Enzyme]-cysteine + L-Cysteine <=> [Enzyme]-S-sulfanylcysteine + L-Alanine (R07460, EC 2.8.1.7). Catalysed by cysteine desulfurase: AOC06_02815.
* Phosphoenolpyruvate <=> Pyruvate. Nucleoside triphosphate + Pyruvate <=> NDP + Phosphoenolpyruvate (R02320, EC 2.7.1.40). Catalysed by pyruvate kinase: pyk.
* Oxaloacetate <=> L-Aspartate. L-Aspartate + H2O + Oxygen <=> Oxaloacetate + Ammonia + Hydrogen peroxide (R00357, EC 1.4.3.16). Catalysed by L-aspartate oxidase: nadB.
* 2-Oxoglutarate <=> Succinyl-CoA. 2-Oxoglutarate + CoA + NAD+ <=> Succinyl-CoA + CO2 + NADH + H+ (R08549, EC 1.2.1.105). Catalysed by 2-oxoglutarate dehydrogenase E1 component: AOC06_04980; dihydrolipoyl dehydrogenase: lpdA; 2-oxoglutarate dehydrogenase E2 component (dihydrolipoamide succinyltransferase): odhB.
* 2-Methylprop-2-enoyl-CoA <=> (S)-3-Hydroxyisobutyryl-CoA. 2-Methylprop-2-enoyl-CoA + H2O <=> (S)-3-Hydroxyisobutyryl-CoA (R04224, EC 4.2.1.17). Catalysed by enoyl-CoA hydratase: AOC06_00800.
* (S)-Methylmalonate semialdehyde <=> Propanoyl-CoA. (S)-Methylmalonate semialdehyde + CoA + NAD+ <=> Propanoyl-CoA + CO2 + NADH + H+ (R00935, EC 1.2.1.27). Catalysed by malonate-semialdehyde dehydrogenase (acetylating) / methylmalonate-semialdehyde dehydrogenase: AOC06_05450.
* Itaconate <=> Itaconyl-CoA. ATP + Itaconate + CoA <=> ADP + Orthophosphate + Itaconyl-CoA (R02404, EC 6.2.1.5). Catalysed by succinyl-CoA synthetase alpha subunit: sucD; succinyl-CoA synthetase beta subunit: sucC.
* GTP <=> Guanosine 3'-diphosphate 5'-triphosphate. ATP + GTP <=> AMP + Guanosine 3'-diphosphate 5'-triphosphate (R00429, EC 2.7.6.5). Catalysed by GTP pyrophosphokinase: AOC06_05050; GTP diphosphokinase / guanosine-3',5'-bis(diphosphate) 3'-diphosphatase: AOC06_05650.
* Guanosine 3'-diphosphate 5'-triphosphate <=> Guanosine 3',5'-bis(diphosphate). Guanosine 3'-diphosphate 5'-triphosphate + H2O <=> Guanosine 3',5'-bis(diphosphate) + Orthophosphate (R03409, EC 3.6.1.11, 3.6.1.40). Catalysed by exopolyphosphatase / guanosine-5'-triphosphate,3'-diphosphate pyrophosphatase: AOC06_05270.
* Guanosine 3',5'-bis(diphosphate) <=> GDP. Guanosine 3',5'-bis(diphosphate) + H2O <=> GDP + Diphosphate (R00336, EC 3.1.7.2). Catalysed by GTP diphosphokinase / guanosine-3',5'-bis(diphosphate) 3'-diphosphatase: AOC06_05650.
* GDP <=> GTP. GTP + Pyruvate <=> GDP + Phosphoenolpyruvate (R00430, EC 2.7.1.40). Catalysed by pyruvate kinase: pyk.
* Xanthosine 5'-phosphate <=> Xanthosine. Xanthosine 5'-phosphate + H2O <=> Xanthosine + Orthophosphate (R02719, EC 3.1.3.5). Catalysed by 5'-nucleotidase: AOC06_07880; 5'/3'-nucleotidase: surE.
* Xanthosine <=> Xanthine. Xanthosine + Orthophosphate <=> Xanthine + alpha-D-Ribose 1-phosphate (R02297, EC 2.4.2.1). Catalysed by purine/pyrimidine-nucleoside phosphorylase: AOC06_07220.
* dGTP <=> dGMP. dGTP + H2O <=> dGMP + Diphosphate (R01855, EC 3.6.1.-). Catalysed by XTP/dITP diphosphohydrolase: rdgB (AOC06_05675).
* Deoxyguanosine <=> dGMP. dGMP + H2O <=> Deoxyguanosine + Orthophosphate (R01968, EC 3.1.3.5). Catalysed by 5'-nucleotidase: AOC06_07880; 5'/3'-nucleotidase: surE.
* Dihydrofolate <=> Folate. Dihydrofolate + NAD+ <=> Folate + NADH + H+ (R02235, EC 1.5.1.3). Catalysed by dihydrofolate reductase: AOC06_06435.
* Folate <=> Tetrahydrofolate. Tetrahydrofolate + 2 NAD+ <=> Folate + 2 NADH + 2 H+ (R00937, EC 1.5.1.3). Catalysed by dihydrofolate reductase: AOC06_06435.
* Tetrahydrofolate <=> 10-Formyltetrahydrofolate. 10-Formyltetrahydrofolate + H2O <=> Formate + Tetrahydrofolate (R00944, EC 3.5.1.10). Catalysed by formyltetrahydrofolate deformylase: purU (AOC06_05870).
* Tetrahydrofolate <=> 10-Formyltetrahydrofolate. L-Methionyl-tRNA + 10-Formyltetrahydrofolate <=> Tetrahydrofolate + N-Formylmethionyl-tRNA (R03940, EC 2.1.2.9). Catalysed by methionyl-tRNA formyltransferase: AOC06_06180, AOC06_08740.
* Tetrahydrofolate <=> 5,10-Methenyltetrahydrofolate. 5'-Phosphoribosylglycinamide + 5,10-Methenyltetrahydrofolate + H2O <=> 5'-Phosphoribosyl-N-formylglycinamide + Tetrahydrofolate (R04326, EC 2.1.2.2). Catalysed by phosphoribosylglycinamide formyltransferase 1: AOC06_07165.
* Folate <=> Tetrahydrofolate. Tetrahydrofolate + 2 NADP+ <=> Folate + 2 NADPH + 2 H+ (R00940, EC 1.5.1.3). Catalysed by dihydrofolate reductase: AOC06_06435.
* Dihydrofolate <=> Folate. Dihydrofolate + NADP+ <=> Folate + NADPH + H+ (R02236, EC 1.5.1.3). Catalysed by dihydrofolate reductase: AOC06_06435.
* Thiosulfate <=> Sulfite. Thiosulfate + Cyanide ion <=> Sulfite + Thiocyanate (R01931, EC 2.8.1.1). Catalysed by thiosulfate/3-mercaptopyruvate sulfurtransferase: AOC06_07040.
* Sulfite <=> Sulfate. Sulfite + H2O + 2 Ferricytochrome c <=> Sulfate + 2 Ferrocytochrome c + 2 H+ (R00528, EC 1.8.2.1). Catalysed by sulfite dehydrogenase (cytochrome) subunit A: AOC06_02150.
* P1,P4-Bis(5'-adenosyl)tetraphosphate <=> ADP. P1,P4-Bis(5'-adenosyl)tetraphosphate + H2O <=> 2 ADP (R00125, EC 3.6.1.41). Catalysed by bis(5'-nucleosyl)-tetraphosphatase (symmetrical): AOC06_01250.
* AMP <=> Adenosine. ATP + Adenosine <=> ADP + AMP (R00185, EC 2.7.1.20). Catalysed by adenosine kinase: AOC06_01085.
* Adenosine <=> Adenine. Adenosine + Orthophosphate <=> Adenine + alpha-D-Ribose 1-phosphate (R01561, EC 2.4.2.1). Catalysed by purine-nucleoside/S-methyl-5'-thioadenosine phosphorylase / adenosine deaminase: pgeF; purine/pyrimidine-nucleoside phosphorylase: AOC06_07220.
* dATP <=> dADP. dATP + Pyruvate <=> dADP + Phosphoenolpyruvate (R01138, EC 2.7.1.40). Catalysed by pyruvate kinase: pyk.
* dADP <=> dAMP. ATP + dAMP <=> ADP + dADP (R01547, EC 2.7.4.3). Catalysed by adenylate kinase: adk.
* dAMP <=> Deoxyadenosine. dAMP + H2O <=> Deoxyadenosine + Orthophosphate (R02088, EC 3.1.3.5). Catalysed by 5'-nucleotidase: AOC06_07880; 5'/3'-nucleotidase: surE.
* Cob(I)yrinate a,c diamide <=> Adenosyl cobyrinate a,c diamide. Cob(I)yrinate a,c diamide + ATP <=> Adenosyl cobyrinate a,c diamide + Triphosphate (R05220, EC 2.5.1.17). Catalysed by cob(I)alamin adenosyltransferase: AOC06_07360.
* Dimethylallyl diphosphate <=> tRNA containing 6-isopentenyladenosine. Dimethylallyl diphosphate + tRNA adenine <=> Diphosphate + tRNA containing 6-isopentenyladenosine (R01122, EC 2.5.1.75). Catalysed by tRNA dimethylallyltransferase: miaA (AOC06_07260).
* 3-Methyl-2-oxobutanoic acid <=> L-Valine. L-Valine + Pyruvate <=> 3-Methyl-2-oxobutanoic acid + L-Alanine (R01215, EC 2.6.1.66). Catalysed by alanine-synthesizing transaminase: AOC06_06155.
* D-Fructose 1-phosphate <=> Glycerone phosphate. D-Fructose 1-phosphate <=> Glycerone phosphate + D-Glyceraldehyde (R02568, EC 4.1.2.13). Catalysed by fructose-bisphosphate aldolase, class II: AOC06_07525.
